Pathway: Microbial metabolism in diverse environments - Haloplanus ruber MBLA0145
KEGG pathway hrl01120
Organism: Haloplanus ruber MBLA0145
The steps and any description are KEGG's general ones. This genome's genes are matched to them by orthology.
Only part of this genome's gene assignments is listed here.
Class: Pathway map

Pentose phosphate pathway, oxidative phase, glucose-6P => ribulose-5P (module M00006, partly present)
1) beta-D-Glucose 6-phosphate <=> D-Glucono-1,5-lactone 6-phosphate. Reaction R02736 or R10907.
2) D-Glucono-1,5-lactone 6-phosphate <=> 6-Phospho-D-gluconate. Reaction R02035.
3) 6-Phospho-D-gluconate <=> D-Ribulose 5-phosphate. 6-Phospho-D-gluconate + NADP+ <=> D-Ribulose 5-phosphate + CO2 + NADPH + H+ (R01528, EC 1.1.1.44). Catalysed by 6-phosphogluconate dehydrogenase: gnd (ACOZ4L_07830). Alternatively: 6-Phospho-D-gluconate + NAD+ <=> D-Ribulose 5-phosphate + CO2 + NADH + H+ (R10221, EC 1.1.1.343). Catalysed by 6-phosphogluconate dehydrogenase: gnd.

Further reactions
* Succinate <=> Succinyl-CoA. ATP + Succinate + CoA <=> ADP + Orthophosphate + Succinyl-CoA (R00405, EC 6.2.1.5). Catalysed by succinyl-CoA synthetase alpha subunit: sucD (ACOZ4L_00010); succinyl-CoA synthetase beta subunit: sucC (ACOZ4L_00005).
* D-Glyceraldehyde 3-phosphate <=> Glycerone phosphate (R01015, EC 5.3.1.1). Catalysed by triosephosphate isomerase (TIM): tpiA (ACOZ4L_02945).
* Coenzyme M 7-mercaptoheptanoylthreonine-phosphate heterodisulfide <=> Coenzyme B + Coenzyme M. Coenzyme B + Coenzyme M + 2 Reduced ferredoxin + 2 CO2 + 2 H+ <=> Coenzyme M 7-mercaptoheptanoylthreonine-phosphate heterodisulfide + 2 Oxidized ferredoxin + 2 Formate (R11944, EC 1.8.98.6). Catalysed by formate dehydrogenase (coenzyme F420) alpha subunit: fdhF (ACOZ4L_11700).
* (2S)-Lactyl-2-diphospho-5'-guanosine + 7,8-Didemethyl-8-hydroxy-5-deazariboflavin <=> Coenzyme F420-0. 7,8-Didemethyl-8-hydroxy-5-deazariboflavin + (2S)-Lactyl-2-diphospho-5'-guanosine <=> Coenzyme F420-0 + GMP (R09398, EC 2.7.8.28). Catalysed by LPPG:FO 2-phospho-L-lactate transferase: cofD (ACOZ4L_14735).
* Pyruvate <=> Phosphoenolpyruvate. ATP + Pyruvate <=> ADP + Phosphoenolpyruvate (R00200, EC 2.7.1.40). Catalysed by pyruvate kinase: pyk (ACOZ4L_05170).
* Enolpyruvoyl-2-diphospho-5'-guanosine + 7,8-Didemethyl-8-hydroxy-5-deazariboflavin <=> Dehydro coenzyme F420-0. Enolpyruvoyl-2-diphospho-5'-guanosine + 7,8-Didemethyl-8-hydroxy-5-deazariboflavin <=> GMP + Dehydro coenzyme F420-0 (R12648, EC 2.7.8.28). Catalysed by LPPG:FO 2-phospho-L-lactate transferase: cofD.
* Pyruvate <=> Acetyl-CoA. Pyruvate + CoA + NAD+ <=> Acetyl-CoA + CO2 + NADH + H+ (R00209, EC 1.2.1.104). Catalysed by dihydrolipoyl dehydrogenase: lpdA (ACOZ4L_08370).
* 2-Oxoglutarate <=> Succinyl-CoA. 2-Oxoglutarate + CoA + NAD+ <=> Succinyl-CoA + CO2 + NADH + H+ (R08549, EC 1.2.1.105). Catalysed by dihydrolipoyl dehydrogenase: lpdA.
* L-Glutamyl-tRNA(Glu) <=> (S)-4-Amino-5-oxopentanoate. L-Glutamyl-tRNA(Glu) + NADPH + H+ <=> (S)-4-Amino-5-oxopentanoate + tRNA(Glu) + NADP+ (R04109, EC 1.2.1.70). Catalysed by glutamyl-tRNA reductase: hemA (ACOZ4L_11455).
* Formate <=> CO2. Formate + Coenzyme F420 <=> CO2 + Reduced coenzyme F420 (R10797, EC 1.17.98.3). Catalysed by formate dehydrogenase (coenzyme F420) alpha subunit: fdhF.
* UDP-glucose <=> UDP-glucuronate. UDP-glucose + H2O + 2 NAD+ <=> UDP-glucuronate + 2 NADH + 2 H+ (R00286, EC 1.1.1.22). Catalysed by UDPglucose 6-dehydrogenase: aglM (ACOZ4L_13575).
* O-Phospho-L-serine <=> L-Serine. O-Phospho-L-serine + H2O <=> L-Serine + Orthophosphate (R00582, EC 3.1.3.3). Catalysed by phosphoserine phosphatase: serB (ACOZ4L_08575).
* LL-2,6-Diaminoheptanedioate <=> meso-2,6-Diaminoheptanedioate (R02735, EC 5.1.1.7). Catalysed by diaminopimelate epimerase: dapF (ACOZ4L_14355).
* 2,3,4,5-Tetrahydrodipicolinate <=> (2S,4S)-4-Hydroxy-2,3,4,5-tetrahydrodipicolinate. 2,3,4,5-Tetrahydrodipicolinate + NAD+ + H2O <=> (2S,4S)-4-Hydroxy-2,3,4,5-tetrahydrodipicolinate + NADH + H+ (R04198, EC 1.17.1.8). Catalysed by 4-hydroxy-tetrahydrodipicolinate reductase: dapB (ACOZ4L_14370).
* 2,3,4,5-Tetrahydrodipicolinate <=> (2S,4S)-4-Hydroxy-2,3,4,5-tetrahydrodipicolinate. 2,3,4,5-Tetrahydrodipicolinate + NADP+ + H2O <=> (2S,4S)-4-Hydroxy-2,3,4,5-tetrahydrodipicolinate + NADPH + H+ (R04199, EC 1.17.1.8). Catalysed by 4-hydroxy-tetrahydrodipicolinate reductase: dapB.
